Squalene and cholesterol synthesis in Streptococcus agalactiae MRI Z1 023
Subsystem of AGORA2 Streptococcus agalactiae MRI Z1 023, a genome-scale metabolic model of Streptococcus agalactiae MRI Z1 023, version 2.01. It holds 7 reactions and 14 genes.

- Farnesyl diphosphate <=> alpha-Farnesene + Diphosphate in the cytosol. (2E,6E)-farnesyl-diphosphate diphosphate-lyase(alpha-farnesene-forming), encoded by SAG0141_RS119415 or aroC.
- 2 H+ + Hydroxymethylglutaryl-CoA + 2 NADH => CoA + (R)-mevalonate + 2 NAD+ in the cytosol. Hydroxymethylglutaryl CoA reductase (ir) (EC 1.1.1.88), encoded by SAG0141_RS119720.
- ATP + (R)-mevalonate => (R)-5-phosphonatomevalonate(3-) + ADP + H+ in the cytosol. Mevalonate Kinase (ATP) Cytosol, encoded by (mvk or SAG0141_RS119675) or (scrK or SAG0141_RS115760).
- (R)-5-phosphonatomevalonate(3-) + ATP => (R)-5-Diphosphomevalonate + ADP in the cytosol. Phosphomevalonate Kinase, Cytosol, encoded by QOR44_RS06495 or SAG0141_RS119685.
- (R)-5-Diphosphomevalonate + ATP => ADP + CO2 + Isopentenyl diphosphate + phosphate in the cytosol. Diphosphomevalonate Decarboxylase, Cytosol, encoded by mvaD or SAG0141_RS119680.
- Isopentenyl diphosphate <=> Dimethylallyl diphosphate in the cytosol. Isopentenyl-Diphosphate D-Isomerase (EC 5.3.3.2), encoded by SAG0141_RS119690.
- CoA + H+ + Hydroxymethylglutaryl-CoA <=> Acetoacetyl-CoA + Acetyl-CoA + H2O in the cytosol. Hydroxymethylglutaryl CoA synthase (EC 2.3.3.10), encoded by SAG0141_RS119725 or WP_017648238.1.